AGORA2 Escherichia coli KTE97, a genome-scale metabolic model of Escherichia coli KTE97: subsystems with one or two reactions

1. (3S)-3-Hydroxyacyl-CoA:NAD+ oxidoreductase
   (Hydroxymethylphenyl)succinyl-CoA + Nicotinamide adenine dinucleotide ⇌ Benzoylsuccinyl-CoA + proton + Nicotinamide adenine dinucleotide - reduced  (cytosol)
   Genes: WI1_RS03815 or WI1_RS11335
2. 4-Carboxymethyl-4-methylbut-2-en-1,4-olide methylmutase
   4-Methylmuconolactone ⇌ 3-Methylmuconolactone  (cytosol)
   Genes: WP_001304818.1
Subsystem: Toluene degradation

1. 3-Hydroxypropionyl-CoA hydro-lyase
   3-hydroxypropanoyl-CoA(4-) ⇌ Water + acryloyl-CoA(4-)  (cytosol)
   Genes: (WI1_RS03815 or WI1_RS11335 or WP_001059069.1) or (WI1_RS13800 or WP_001533402.1)
Subsystem: Carbon fixation pathways in prokaryotes

1. 2-Aminobut-2-enoate aminohydrolase (spontaneous)
   2-Aminobut-2-enoate + Water ⇌ 2-Oxobutanoate + Ammonium  (cytosol)
   Genes: WI1_RS13475
Subsystem: Glycine, serine and threonine metabolism

1. Acyl-CoA:1-O-alk-1-enyl-glycero-3-phosphocholine 2-O-acyltransferase
   Acyl coenzyme A + 1-Alkenylglycerophosphocholine ⇌ Choline plasmalogen + Coenzyme A + proton  (cytosol)
   Genes: WP_001213845.1
Subsystem: Ether lipid metabolism

1. biuret amidohydrolase
   Biuret + Water ⇌ Allophanate + Ammonium  (cytosol)
   Genes: WI1_RS06810 or WP_000114984.1
2. Biuret amidohydrolase
   Biuret + Water + proton ⇌ Carbon dioxide + Ammonium + Urea  (cytosol)
   Genes: WI1_RS06810 or WP_000114984.1
Subsystem: Atrazine degradation

1. Benzamide diffusion extracellular to periplasm
   Benzamide [extracellular space] ⇌ Benzamide [periplasm]
Subsystem: Transport, extracellular

1. (3S)-citryl-CoA oxaloacetate-lyase (acetyl-CoA-forming)
   (3S)-Citryl-CoA ⇌ Acetyl-CoA + proton + Oxaloacetate  (cytosol)
   Genes: WI1_RS17670 or WP_000478680.1
Subsystem: C5-branched dibasic acid metabolism

1. Cytochrome c peroxidase, EC 1.11.1.5
   2 Ferrocytochrome C + Hydrogen peroxide + 2 proton → 2 Ferricytochrome c + 2 Water  (cytosol)
   Genes: WP_000784838.1
2. Inorganic Diphosphatase, EC 3.6.1.1
   Water + Diphosphate → proton + 2 hydrogenphosphate  (cytosol)
   Genes: WI1_RS01565 or WP_000055072.1
Subsystem: Oxidative phosphorylation

1. isochorismatase, EC 3.3.2.1
   Water + Isochorismate → 2,3-Dihydro-2,3-dihydroxybenzoate + Pyruvate  (cytosol)
   Genes: WI1_RS19915 or (WP_000891621.1 or WP_001007140.1 or WI1_RS03925)
2. 2,3-dihydro-2,3-dihydroxybenzoate dehydrogenase, EC 1.3.1.28
   2,3-Dihydro-2,3-dihydroxybenzoate + Nicotinamide adenine dinucleotide ⇌ 2,3-Dihydroxybenzoate + proton + Nicotinamide adenine dinucleotide - reduced  (cytosol)
   Genes: WI1_RS19910
Subsystem: Biosynthesis of siderophore group nonribosomal peptides

1. 2,3-Dimethylmalate pyruvate-lyase
   2,3-Dimethylmalate ⇌ Propionate + Pyruvate  (cytosol)
   Genes: WP_000639996.1
Subsystem: Nicotine degradation

1. (Gibberellin-9),2-oxoglutarate:oxygen oxidoreductase (3beta-hydroxylating)
   2-Oxoglutarate + Gibberellin A9 + O2 ⇌ Carbon dioxide + Gibberellin A4 + Succinate  (cytosol)
   Genes: WP_001533002.1
2. (Gibberellin-20),2-oxoglutarate:oxygen oxidoreductase (3beta-hydroxylating)
   2-Oxoglutarate + Gibberellin 20 + O2 → Carbon dioxide + Gibberellin 1 + Succinate  (cytosol)
   Genes: WP_001533002.1
Subsystem: Diterpenoid biosynthesis

1. B-galactosidase (Lactulose)
   Water + Lactulose → D-Fructose + D-Galactose  (cytosol)
   Genes: 1169370.3.260_12.peg
Subsystem: Heparan sulfate degradation

1. glutamyl-tRNA reductase, EC 1.2.1.70
   L-Glutamyl-tRNA(Glu) + proton + Nicotinamide adenine dinucleotide phosphate - reduced → L-Glutamate 1-semialdehyde + Nicotinamide adenine dinucleotide phosphate + tRNA (Glu)  (cytosol)
   Genes: WI1_RS16990 or WP_000173201.1
2. Glutamyl-tRNA synthetase, EC 6.1.1.17
   ATP + L-glutamate + tRNA (Glu) → AMP + L-Glutamyl-tRNA(Glu) + Diphosphate  (cytosol)
   Genes: WI1_RS11105
Subsystem: tRNA Charging

1. Beta-Galactosidase, EC 3.2.1.23
   gibberellin A1(1-) + Water → GA2 + D-Galactose  (cytosol)
   Genes: WI1_RS21105 or WP_001533000.1
Subsystem: Glycosphingolipid metabolism

1. Glutathione Peroxidase, EC 1.11.1.9
   5(S)-HPETE(1-) + 2 Reduced glutathione → 5(S)-HETE + Oxidized glutathione + Water  (cytosol)
   Genes: WP_001154183.1 or WI1_RS14725
Subsystem: Arachidonic acid metabolism

1. Propanoyl Coenzyme A C-Acyltransferase cytosolic
   3a,7a-Dihydroxy-5b-24-oxocholestanoyl-CoA + Coenzyme A → chenodeoxycholoyl coenzyme a + Propanoyl-CoA  (cytosol)
   Genes: WI1_RS21115 or WP_001350624.1
2. Alcohol Dehydrogenase Bile Acid Biosynthesis
   Nicotinamide adenine dinucleotide + 5beta-cholestane-3alpha,7alpha,26-triol ⇌ proton + Nicotinamide adenine dinucleotide - reduced + 3alpha,7alpha-dihydroxy-5beta-cholestan-26-al  (cytosol)
   Genes: WI1_RS16815 or WP_001528388.1 or WI1_RS03670 or WP_000234746.1 or WI1_RS19550 or WI1_RS05255 or WI1_RS01365 or WP_000737369.1 or WI1_RS21165 or WI1_RS15900
Subsystem: Bile acid synthesis

1. [Protein]-L-serine epimerase
   Protein serine ⇌ [Protein]-D-serine  (cytosol)
   Genes: WP_001529515.1 or WI1_RS02990
2. ATP:protein-L-histidine N(pi)-phosphotransferase
   ATP + Protein histidine → ADP + proton + Protein N-pros-phosphohistidine  (cytosol)
   Genes: WI1_RS11550 or WP_000095707.1 or WI1_RS07695
Subsystem: Histone phosphorylation

1. cis-2-Methyl-5-isopropylhexa-2,5-dienal dehydrogenase
   cis-2-Methyl-5-isopropylhexa-2,5-dienal + Water + Nicotinamide adenine dinucleotide ⇌ cis-2-Methyl-5-isopropylhexa-2,5-dienoic acid + 2 proton + Nicotinamide adenine dinucleotide - reduced  (cytosol)
   Genes: WP_000799949.1 or WI1_RS06055 or WP_001289179.1
2. trans-2-Methyl-5-isopropylhexa-2,5-dienal dehydrogenase
   Water + Nicotinamide adenine dinucleotide + trans-2-Methyl-5-isopropylhexa-2,5-dienal ⇌ 2 proton + Nicotinamide adenine dinucleotide - reduced + trans-2-Methyl-5-isopropylhexa-2,5-dienoic acid  (cytosol)
   Genes: WP_000799949.1 or WP_001289179.1 or WI1_RS06055
Subsystem: Limonene and pinene degradation

1. Spore photoproduct lyase (EC 4.1.99.-)
   2-Methylnaphthalene + Fumarate → Naphthyl-2-methyl-succinic acid  (cytosol)
   Genes: WP_001076989.1
2. Acetyl-CoA:acetoacetyl-CoA transferase, alpha subunit (EC 2.8.3.8), EC 2.8.3.-
   Naphthyl-2-methyl-succinic acid + Succinyl-CoA ⇌ Naphthyl-2-methyl-succinyl-CoA + Succinate  (cytosol)
   Genes: (WI1_RS14810 or WI1_RS11895 or WI1_RS02555) and (WI1_RS11890 or WI1_RS14810 or WI1_RS02555)
Subsystem: Naphthalene degradation

1. Ornithine racemase
   Ornithine ⇌ D-ornithinium(1+)  (cytosol)
   Genes: WI1_RS11335 or WI1_RS03815
Subsystem: D-Arginine and D-ornithine metabolism

1. (Z)-phenylacetaldehyde-oxime hydro-lyase
   (Z)-Phenylacetaldehyde oxime ⇌ Benzyl cyanide + Water  (cytosol)
   Genes: WI1_RS02540 or WI1_RS17110
Subsystem: Cyanoamino acid metabolism

1. (R)-Pantetheine Amidohydrolase, EC 3.5.1.92
   Water + pantetheine → cysteaminium + (R)-Pantothenate  (cytosol)
   Genes: WI1_RS14575 or WP_000368521.1
2. ATP:Pantothenate 4-Phosphotransferase, EC 2.7.1.33
   N-[(R)-pantothenoyl]-L-cysteinate + ATP ⇌ N-((R)-4-Phosphopantothenoyl)-L-cysteine + ADP + proton  (cytosol)
   Genes: WI1_RS02970
Subsystem: CoA catabolism

1. RE1944, EC 2.3.1.65
   ATP + Lipoate ⇌ lipoyl-AMP(1-) + Diphosphate  (cytosol)
   Genes: WI1_RS00830 or WI1_RS00835
Subsystem: Lipoate metabolism

1. (R)-reticuline:NADP+ oxidoreductase
   1,2-Dehydroreticulinium + Nicotinamide adenine dinucleotide phosphate - reduced ⇌ Nicotinamide adenine dinucleotide phosphate + (R)-Reticuline  (cytosol)
   Genes: WI1_RS05675
2. S-Adenosyl-L-methionine:unsaturated-phospholipid methyltransferase
   S-Adenosyl-L-methionine + Phospholipid olefinic fatty acid ⇌ S-Adenosyl-L-homocysteine + proton + Phospholipid methylene fatty acid  (cytosol)
   Genes: WI1_RS03870
Subsystem: Isoquinoline alkaloid biosynthesis

1. Sedoheptulose 1,7-bisphosphate 1-phosphohydrolase
   Water + Sedoheptulose 1,7-bisphosphate → hydrogenphosphate + Sedoheptulose 7-phosphate  (cytosol)
   Genes: WI1_RS12850
Subsystem: Carbon fixation in photosynthetic organisms

1. Se-Adenosylselenohomocysteine Hydrolase, EC 3.3.1.1
   Water + Se-Adenosylselenohomocysteine → Adenosine + Selenohomocysteine  (cytosol)
   Genes: WI1_RS03925 or WP_001007140.1 or WP_000891621.1
2. Selenophosphate Synthase, EC 2.7.9.3
   ATP + Water + Selenide → AMP + hydrogenphosphate + Selenophosphate  (cytosol)
   Genes: WI1_RS14470 or (WP_001533671.1 or WP_001304310.1)
Subsystem: Selenoamino acid metabolism